Pathway: Pyruvate metabolism - Vibrio anguillarum M3
KEGG pathway lag00620
Organism: Vibrio anguillarum M3 (Prokaryotes > Bacteria > other Gammaproteobacteria > Vibrio)
Genes are placed on KEGG's reference pathway by orthology. The organism may not use every step.
Only part of this genome's gene assignments is listed here.
Class: Metabolism > Carbohydrate metabolism

## Pyruvate oxidation, pyruvate => acetyl-CoA (module M00307, complete in this genome)
1) Pyruvate + Thiamin diphosphate => 2-(alpha-Hydroxyethyl)thiamine diphosphate. Pyruvate + Thiamin diphosphate <=> 2-(alpha-Hydroxyethyl)thiamine diphosphate + CO2 (R00014, EC 1.2.4.1). Catalysed by pyruvate dehydrogenase E1 component: aceE (N175_12730).
2) 2-(alpha-Hydroxyethyl)thiamine diphosphate + Enzyme N6-(lipoyl)lysine <=> [Dihydrolipoyllysine-residue acetyltransferase] S-acetyldihydrolipoyllysine + Thiamin diphosphate (R03270, EC 1.2.4.1). Catalysed by pyruvate dehydrogenase E1 component: aceE.
3) [Dihydrolipoyllysine-residue acetyltransferase] S-acetyldihydrolipoyllysine <=> Acetyl-CoA + Enzyme N6-(dihydrolipoyl)lysine. Acetyl-CoA + Enzyme N6-(dihydrolipoyl)lysine <=> CoA + [Dihydrolipoyllysine-residue acetyltransferase] S-acetyldihydrolipoyllysine (R02569, EC 2.3.1.12). Catalysed by pyruvate dehydrogenase E2 component (dihydrolipoyllysine-residue acetyltransferase): N175_12725.
Alternative to steps 1-3: Pyruvate => Acetyl-CoA. Pyruvate + CoA + NAD+ <=> Acetyl-CoA + CO2 + NADH + H+ (R00209, EC 1.2.1.104). Catalysed by pyruvate dehydrogenase E1 component: aceE; dihydrolipoyl dehydrogenase: N175_02790, N175_12720; pyruvate dehydrogenase E2 component (dihydrolipoyllysine-residue acetyltransferase): N175_12725.
4) Enzyme N6-(dihydrolipoyl)lysine <=> Enzyme N6-(lipoyl)lysine. Enzyme N6-(dihydrolipoyl)lysine + NAD+ <=> Enzyme N6-(lipoyl)lysine + NADH + H+ (R07618, EC 1.8.1.4). Catalysed by dihydrolipoyl dehydrogenase: N175_02790, N175_12720.

## Phosphate acetyltransferase-acetate kinase pathway, acetyl-CoA => acetate (module M00579, complete in this genome)
1) Acetyl-CoA <=> Acetyl phosphate. Acetyl-CoA + Orthophosphate <=> CoA + Acetyl phosphate (R00230, EC 2.3.1.8). Catalysed by phosphate acetyltransferase: N175_06355.
2) Acetyl phosphate <=> Acetate. ATP + Acetate <=> ADP + Acetyl phosphate (R00315, EC 2.7.2.1). Catalysed by acetate kinase: N175_06360, N175_18175.

## CAM (Crassulacean acid metabolism), dark (module M00168, complete in this genome)
1) Phosphoenolpyruvate + CO2 => Oxaloacetate. Orthophosphate + Oxaloacetate <=> H2O + Phosphoenolpyruvate + CO2 (R00345, EC 4.1.1.31). Catalysed by phosphoenolpyruvate carboxylase: N175_02760.
2) Oxaloacetate <=> (S)-Malate. (S)-Malate + NAD+ <=> Oxaloacetate + NADH + H+ (R00342, EC 1.1.1.37). Catalysed by malate dehydrogenase: N175_13760.

## Further reactions
(S)-Malate <=> Pyruvate + CO2. (S)-Malate + NADP+ <=> Pyruvate + CO2 + NADPH + H+ (R00216, EC 1.1.1.40). Catalysed by malate dehydrogenase (oxaloacetate-decarboxylating)(NADP+): N175_02605.
Acetyl phosphate => Acetate. Acetyl phosphate + H2O <=> Acetate + Orthophosphate (R00317, EC 3.6.1.7). Catalysed by acylphosphatase: N175_08705.
Acetyl-CoA + Formate <=> Pyruvate. Acetyl-CoA + Formate <=> CoA + Pyruvate (R00212, EC 2.3.1.54). Catalysed by formate C-acetyltransferase: N175_06605.
Acetate <=> Acetyl adenylate. ATP + Acetate <=> Diphosphate + Acetyl adenylate (R00316, EC 6.2.1.1). Catalysed by acetyl-CoA synthetase: N175_02435.
Acetyl adenylate <=> Acetyl-CoA. Acetyl adenylate + CoA <=> AMP + Acetyl-CoA (R00236, EC 6.2.1.1). Catalysed by acetyl-CoA synthetase: N175_02435.
Acetyl-CoA => (S)-Malate. (S)-Malate + CoA <=> Acetyl-CoA + H2O + Glyoxylate (R00472, EC 2.3.3.9). Catalysed by malate synthase: N175_11785, N175_16205.
(S)-Malate <=> Pyruvate. (S)-Malate + NAD+ <=> Pyruvate + CO2 + NADH + H+ (R00214, EC 1.1.1.38). Catalysed by malate dehydrogenase (oxaloacetate-decarboxylating): N175_09655.
Acetyl-CoA => Malonyl-CoA. ATP + Acetyl-CoA + HCO3- <=> ADP + Orthophosphate + Malonyl-CoA (R00742, EC 6.4.1.2). Catalysed by acetyl-CoA carboxylase, biotin carboxylase subunit: N175_02420; acetyl-CoA carboxylase carboxyl transferase subunit alpha: N175_04775; acetyl-CoA carboxylase carboxyl transferase subunit beta: N175_10590; acetyl-CoA carboxylase biotin carboxyl carrier protein: N175_02425.
Oxaloacetate <=> Phosphoenolpyruvate. ATP + Oxaloacetate <=> ADP + Phosphoenolpyruvate + CO2 (R00341, EC 4.1.1.49). Catalysed by phosphoenolpyruvate carboxykinase (ATP): N175_00260.
Oxaloacetate => Pyruvate. Oxaloacetate + 2 Sodium cation <=> Pyruvate + CO2 + 2 Sodium cation (R12212, EC 7.2.4.2). Catalysed by oxaloacetate decarboxylase (Na+ extruding) subunit alpha: N175_08965, N175_12875; oxaloacetate decarboxylase (Na+ extruding) subunit gamma: N175_08970, N175_12880; carboxybiotin decarboxylase: N175_08960, N175_12870.
(S)-Malate <=> Fumarate. (S)-Malate <=> Fumarate + H2O (R01082, EC 4.2.1.2). Catalysed by fumarate hydratase, class I: N175_07835.
Fumarate => Succinate. Quinone + Succinate <=> Hydroquinone + Fumarate (R02164, EC 1.3.5.1). Catalysed by succinate dehydrogenase flavoprotein subunit: N175_02725; succinate dehydrogenase iron-sulfur subunit: N175_02720; succinate dehydrogenase subunit C: N175_02715; succinate dehydrogenase subunit D: N175_02710.
(S)-Lactate => Pyruvate. (S)-Lactate + 2 Ferricytochrome c <=> Pyruvate + 2 Ferrocytochrome c + 2 H+ (R00196, EC 1.1.2.3). Catalysed by L-lactate dehydrogenase (cytochrome): lldD (N175_16505).
Acetaldehyde <=> Acetyl-CoA. Acetaldehyde + CoA + NAD+ <=> Acetyl-CoA + NADH + H+ (R00228, EC 1.2.1.10). Catalysed by acetaldehyde dehydrogenase / alcohol dehydrogenase: N175_05830.
Ethanol <=> Acetaldehyde. Ethanol + NAD+ <=> Acetaldehyde + NADH + H+ (R00754, EC 1.1.1.1). Catalysed by S-(hydroxymethyl)glutathione dehydrogenase / alcohol dehydrogenase: N175_11285; acetaldehyde dehydrogenase / alcohol dehydrogenase: N175_05830.

## Modules complete in this genome
Phosphate acetyltransferase-acetate kinase pathway, acetyl-CoA => acetate (M00579)
CAM (Crassulacean acid metabolism), dark (M00168)
Pyruvate oxidation, pyruvate => acetyl-CoA (M00307)
